Fructose and mannose metabolism in Pseudomonas fluorescens A506
Subsystem of AGORA2 Pseudomonas fluorescens A506, a genome-scale metabolic model of Pseudomonas fluorescens A506, version 2.01. It holds 12 reactions and 14 genes.
Reactions are grouped by the subsystem they have in other AGORA2 strains.

1. D-Fructose 1-Phosphate D-Glyceraldehyde-3-Phosphate-Lyase (FBA2), EC 4.1.2.13
   D-Fructose 1-phosphate ⇌ Dihydroxyacetone phosphate + D-Glyceraldehyde  (cytoplasm)
   Genes: PFLA506_RS24705

2. Hexokinase (D-Mannose:ATP) (HEX4), EC 2.7.1.1, 2.7.1.7
   ATP + D-Mannose → ADP + H+ + D-Mannose 6-phosphate  (cytoplasm)

3. Mannose-6-Phosphate Isomerase (MAN6PI), EC 5.3.1.8
   D-Mannose 6-phosphate ⇌ D-Fructose 6-phosphate  (cytoplasm)
   Genes: PFLA506_RS09805 or PFLA506_RS17590 or PFLA506_RS04775 or PFLA506_RS26415 or PFLA506_RS02705 or PFLA506_RS05350

4. mannitol-1-phosphate 5-dehydrogenase (M1PD), EC 1.1.1.17
   D-Mannitol 1-phosphate + NAD+ ⇌ D-Fructose 6-phosphate + H+ + NADH  (cytoplasm)

5. sorbitol-6-phosphate dehydrogenase (SBTPD), EC 1.1.1.140
   NAD+ + D-Sorbitol 6-phosphate ⇌ D-Fructose 6-phosphate + H+ + NADH  (cytoplasm)
   Genes: PFLA506_RS10765

6. Phosphomannomutase (PMANM), EC 5.4.2.8
   D-Mannose 1-phosphate ⇌ D-Mannose 6-phosphate  (cytoplasm)
   Genes: PFLA506_RS26040

7. Mannose-1-Phosphate Guanylyltransferase (GDP) (MAN1PT2), EC 2.7.7.22
   GDP + H+ + D-Mannose 1-phosphate → GDP-alpha-D-mannose(2-) + phosphate  (cytoplasm)
   Genes: PFLA506_RS04775 or PFLA506_RS09805

8. GDP-D-mannose:NAD+ 6-oxidoreductase (ALGD), EC 1.1.1.132
   GDP-alpha-D-mannose(2-) + H2O + 2 NAD+ ⇌ GDP-D-mannuronate + 3 H+ + 2 NADH  (cytoplasm)
   Genes: PFLA506_RS04830

9. D-mannitol dehydrogenase (MANAD_D), EC 1.1.1.67, 1.1.1.11
   D-Mannitol + NAD+ ⇌ D-Fructose + H+ + NADH  (cytoplasm)
   Genes: PFLA506_RS14630

10. Hexokinase (D-Fructose:ATP) (HEX7), EC 2.7.1.1, 2.7.1.4
   ATP + D-Fructose → ADP + D-Fructose 6-phosphate + H+  (cytoplasm)
   Genes: PFLA506_RS14640

11. xylose isomerase (XYLI2), EC 5.3.1.5
   D-glucose ⇌ D-Fructose  (cytoplasm)
   Genes: PFLA506_RS11050

12. D-Sorbitol Dehydrogenase (D-Fructose Producing) (SBTD_D2), EC 1.1.1.14, 1.1.1.15
   NAD+ + D-glucitol → D-Fructose + H+ + NADH  (cytoplasm)
   Genes: PFLA506_RS15375

Genes: PFLA506_RS04830, PFLA506_RS24705, PFLA506_RS14640, PFLA506_RS04775, PFLA506_RS09805, PFLA506_RS17590, PFLA506_RS26415, PFLA506_RS02705, PFLA506_RS05350, PFLA506_RS14630, PFLA506_RS26040, PFLA506_RS15375, PFLA506_RS10765, PFLA506_RS11050